One subsystem of 1196169.3 (emmamglass/PATHGENN), a genome-scale metabolic model of Listeria monocytogenes serotype 1/2a str. 10-0933: 7 reactions and 16 genes.
The model file names no subsystems; reactions are grouped by the subsystem or pathway that their identifiers have in BiGG, VMH, KEGG or MetaCyc, so a group may be only a fragment of its pathway.
Gene identifiers with a prefix, such as lmt:LMRG_00798, appear to be sequence matches in KEGG and can belong to other species.

1. Aminomethyltransferase, EC 1.4.4.2, 1.8.1.4, 2.1.2.10
   NAD + Glycine + Tetrahydrofolate <-> NADH + CO2 + NH3 + 5-10-Methylenetetrahydrofolate  (cytosol)
   Genes: lmt:LMRG_00798 or lmo:lmo2425 or lmn:LM5578_1488 or lmo:lmo1055 or lmt:LMRG_00821 or lmo:lmo1350

2. CAT, EC 1.11.1.21, 1.11.1.6
   2 H2O2 -> 2 H2O + O2  (cytosol)
   Genes: rsa:RSal33209_0845 or lmt:LMRG_01912

3. 2-Keto-4-Hydroxyglutaric Aldolase, EC 4.1.3.16, 4.1.3.42
   4-Hydroxy-2-oxoglutarate <-> Pyruvate + Glyoxalate  (cytosol)
   Genes: lms:LMLG_0462

4. Glycolate dehydrogenase (NAD), EC 1.1.1.26, 1.1.1.29, 1.1.99.14
   Glycolate + NAD <-> Glyoxalate + NADH + H+  (cytosol)
   Genes: kro:BVG79_p1000110 or lmn:LM5578_2936

5. Phosphoglycolate Phosphatase, Glyoxysomal, EC 3.1.3.18
   2-Phosphoglycolate + H2O -> Phosphate + Glycolate  (cytosol)
   Genes: lsi:HN6_01249 or lwi:UE46_00685

6. Nad+ Oxidoreductase, EC 1.17.1.9, 1.2.1.2
   NAD + Formate -> NADH + CO2  (cytosol)
   Genes: lmo:lmo2586 or mff:MFFC18_30690

7. Hydroxypyruvate Aldose-Ketose-Isomerase, EC 5.3.1.22
   Hydroxypyruvate <-> Tartronate semialdehyde  (cytosol)
   Genes: cohn:KCTCHS21_10200

Subsystem: Glyoxylate and dicarboxylate metabolism